Glutamate Metabolism in an organism or community that the file does not name
Subsystem of iLF82_1304 (pascalaldo/bigg_models_data), a genome-scale metabolic model of an organism or community that the file does not name. It holds 6 reactions and 9 genes.

reaction | equation | compartment | EC | gene rule | PMID
glutaminase | H2O + L-Glutamine → L-Glutamate + Ammonium | periplasm | 1.4.1.13, 1.4.7.1, 3.5.1.2 | LF82_0094 | -
glutamine synthetase | Ammonium + L-Glutamate + ATP → L-Glutamine + Phosphate + H+ + ADP | cytosol | 6.3.1.2 | LF82_0846 | -
glutaminase | L-Glutamine + H2O → Ammonium + L-Glutamate | cytosol | 1.4.1.13, 1.4.7.1, 3.5.1.2 | LF82_1587 or LF82_2553 or LF82_3564 | -
Glutamate Decarboxylase | H+ + L-Glutamate → CO2 + 4-Aminobutanoate | cytosol | 4.1.1.15 | LF82_0786 | -
glutamate dehydrogenase (NADP) | L-Glutamate + Nicotinamide adenine dinucleotide phosphate + H2O ⇌ Ammonium + Nicotinamide adenine dinucleotide phosphate - reduced + H+ + 2-Oxoglutarate | cytosol | 1.4.1.13, 1.4.1.3, 1.4.1.4 | LF82_0823 | -
glutamate synthase (NADPH) | L-Glutamine + Nicotinamide adenine dinucleotide phosphate - reduced + H+ + 2-Oxoglutarate → Nicotinamide adenine dinucleotide phosphate + 2 L-Glutamate | cytosol | 1.4.1.13 | LF82_0876 and LF82_0877 | -

Genes: LF82_0846, LF82_0786, LF82_0823, LF82_1587, LF82_2553, LF82_3564, LF82_0094, LF82_0876, LF82_0877